Citric acid cycle in Helicobacter pylori Hp A 20
Subsystem of AGORA2 Helicobacter pylori Hp A 20, a genome-scale metabolic model of Helicobacter pylori Hp A 20, version 2.01. It holds 15 reactions and 17 genes.
Reactions are grouped by the subsystem they have in other AGORA2 strains.

1. aconitase (half-reaction A, Citrate hydro-lyase), EC 4.2.1.3
   Citrate <-> cis-Aconitate + H2O  (cytoplasm)
   Genes: AYS74_RS04755

2. aconitase (half-reaction B, Isocitrate hydro-lyase), EC 4.2.1.3
   cis-Aconitate + H2O <-> Isocitrate  (cytoplasm)
   Genes: AYS74_RS04755

3. Isocitrate Dehydrogenase (NADP), EC 1.1.1.42
   Isocitrate + NADP+ -> 2-Oxoglutarate + CO2 + NADPH  (cytoplasm)
   Genes: 992037.3.103_7.peg

4. 2-oxoglutarate synthase (rev), EC 1.2.7.3
   CO2 + Reduced ferredoxin + Succinyl-CoA <-> 2-Oxoglutarate + CoA + Oxidized ferredoxin + H+  (cytoplasm)
   Genes: 992037.3.794_16.peg or 992037.3.795_14.peg or 992037.3.796_15.peg or 992037.3.797_17.peg

5. Oxaloacetate synthase, reversible, EC 2.3.3.1, 2.3.3.3, 4.1.3.7
   Citrate + CoA + H+ <-> Acetyl-CoA + H2O + Oxaloacetate  (cytoplasm)
   Genes: 992037.3.102.peg

6. (S)-Malate:FAD oxidoreductase, EC 1.1.5.4
   FAD + L-malate <-> FADH2 + Oxaloacetate  (cytoplasm)
   Genes: AYS74_RS00815 or WP_000061433.1

7. ITP oxaloacetate carboxy lyase adding ITP phosphoenolpyruvate forming, irreversible
   ITP(3-) + Oxaloacetate -> CO2 + IDP(3-) + Phosphoenolpyruvate  (cytoplasm)
   Genes: AYS74_RS05075

8. succinate dehyrdogenase, EC 1.3.99.1
   FADH2 + Ubiquinone-8 <-> FAD + Ubiquinol-8  (cytoplasm)
   Genes: AYS74_RS01310 and AYS74_RS01315

9. fumarate reductase, EC 1.3.99.1
   Fumarate + Menaquinol 8 -> Menaquinone 8 + Succinate  (cytoplasm)
   Genes: 992037.3.275_22.peg or 992037.3.276_25.peg

10. Malate dehydrogenase (menaquinone 8 as acceptor), EC 1.1.5.4
   L-malate + Menaquinone 8 -> Menaquinol 8 + Oxaloacetate  (cytoplasm)
   Genes: 992037.3.168_40.peg

11. succinate dehydrogenase, EC 1.3.5.2
   FAD + Succinate <-> FADH2 + Fumarate  (cytoplasm)
   Genes: (AYS74_RS01315 and AYS74_RS01310 and unknown gene) or WP_000705983.1

12. fumarate reductase, EC 1.3.99.1
   2-Demethylmenaquinol 8 + Fumarate -> 2-Demethylmenaquinone 8 + Succinate  (cytoplasm)
   Genes: 992037.3.275_22.peg or 992037.3.276_25.peg

13. fumarate reductase, EC 1.3.99.1
   Fumarate + Ubiquinol-8 -> Ubiquinone-8 + Succinate  (cytoplasm)

14. Fumarase, EC 4.2.1.2
   Fumarate + H2O <-> L-malate  (cytoplasm)
   Genes: 992037.3.1481_36.peg

15. Malate dehydrogenase (ubiquinone 8 as acceptor), EC 1.1.5.4
   L-malate + Ubiquinone-8 -> Oxaloacetate + Ubiquinol-8  (cytoplasm)
   Genes: 992037.3.168_40.peg